One subsystem of RECON1 (zakandrewking/Theseus), a genome-scale metabolic model of Homo sapiens: 25 reactions and 5 genes.

reaction | equation | compartment | EC | gene rule | PMID
fatty acyl-CoA desaturase (n-C18:2CoA -> n-C18:3CoA) | H+ + alpha-Linolenoyl-CoA + NADH + O2 → 2 H2O + NAD+ + stearidonyl coenzyme A | cytosol | - | FADS2 | -
fatty-acyl-CoA elongation (n-C20:4CoA) | 5 H+ + Malonyl-CoA + 4 NADPH + O2 + stearidonyl coenzyme A → CO2 + CoA + eicosatetranoyl coenzyme A + 3 H2O + 4 NADP+ | cytosol | - | ELOVL4 | -
fatty acyl-CoA desaturase (n-C20:4CoA -> n-C20:5CoA) | eicosatetranoyl coenzyme A + H+ + NADH + O2 → 2 H2O + NAD+ + timnodonyl coenzyme A | cytosol | - | FADS1 | -
fatty-acyl-CoA elongation (n-C20:5CoA) | 5 H+ + Malonyl-CoA + 4 NADPH + O2 + timnodonyl coenzyme A → clupanodonyl CoA + CO2 + CoA + 3 H2O + 4 NADP+ | cytosol | - | ELOVL4 | -
fatty acyl-CoA desaturase (n-C18:2CoA -> n-C18:3CoA) | H+ + linoleic coenzyme A + NADH + O2 → 2 H2O + gamma-linolenoyl-CoA + NAD+ | cytosol | - | FADS2 | -
fatty-acyl-CoA elongation (n-C18:3CoA) | 5 H+ + gamma-linolenoyl-CoA + Malonyl-CoA + 4 NADPH + O2 → CO2 + CoA + dihomo-gamma-linolenyl coenzyme A + 3 H2O + 4 NADP+ | cytosol | - | ELOVL4 | -
fatty acyl-CoA desaturase (n-C20:3CoA -> n-C20:4CoA) | dihomo-gamma-linolenyl coenzyme A + H+ + NADH + O2 → C20:4-CoA + 2 H2O + NAD+ | cytosol | - | FADS1 | -
fatty-acyl-CoA elongation (n-C20:4CoA) | C20:4-CoA + 5 H+ + Malonyl-CoA + 4 NADPH + O2 → adrenyl coenzyme A + CO2 + CoA + 3 H2O + 4 NADP+ | cytosol | - | ELOVL4 | -
fatty acyl-CoA desaturase (n-C22:4CoA -> n-C22:5CoA) | adrenyl coenzyme A + H+ + NADH + O2 → docosa-4,7,10,13,16-pentaenoyl coenzyme A + 2 H2O + NAD+ | peroxisome | - | - | -
fatty acyl-CoA desaturase (n-C22:5CoA -> n-C22:6CoA) | clupanodonyl CoA + H+ + NADH + O2 → cervonyl coenzyme A + 2 H2O + NAD+ | peroxisome | - | - | -
fatty acyl-CoA desaturase (n-C24:5CoA -> n-C24:6CoA) | H+ + NADH + O2 + tetracosapentaenoyl coenzyme A, n-3 → 2 H2O + NAD+ + tetracosahexaenoyl coenzyme A | cytosol | - | FADS2 | -
fatty acyl-CoA synthase (n-C8:0CoA), lumped reaction | Acetyl-CoA + 9 H+ + 3 Malonyl-CoA + 6 NADPH → 3 CO2 + 3 CoA + 3 H2O + 6 NADP+ + Octanoyl-CoA (n-C8:0CoA) | cytosol | 2.3.1.86 | FASN | -
fatty acyl-CoA synthase (n-C10:0CoA) | 3 H+ + Malonyl-CoA + 2 NADPH + Octanoyl-CoA (n-C8:0CoA) → CO2 + CoA + Decanoyl-CoA (n-C10:0CoA) + H2O + 2 NADP+ | cytosol | 2.3.1.86 | FASN | -
fatty-acyl-CoA synthase (n-C12:0CoA) | Decanoyl-CoA (n-C10:0CoA) + 3 H+ + Malonyl-CoA + 2 NADPH → CO2 + CoA + Dodecanoyl-CoA (n-C12:0CoA) + H2O + 2 NADP+ | cytosol | 2.3.1.86 | FASN | -
fatty-acyl-CoA synthase (n-C14:0CoA) | Dodecanoyl-CoA (n-C12:0CoA) + 3 H+ + Malonyl-CoA + 2 NADPH → CO2 + CoA + H2O + 2 NADP+ + Tetradecanoyl-CoA (n-C14:0CoA) | cytosol | 2.3.1.86 | FASN | -
fatty-acyl-CoA synthase (n-C16:0CoA) | 3 H+ + Malonyl-CoA + 2 NADPH + Tetradecanoyl-CoA (n-C14:0CoA) → CO2 + CoA + H2O + 2 NADP+ + Palmitoyl-CoA (n-C16:0CoA) | cytosol | 2.3.1.86 | FASN | -
palmitoyl-CoA desaturase (n-C16:0CoA -> n-C16:1CoA) | H+ + NADH + O2 + Palmitoyl-CoA (n-C16:0CoA) → 2 H2O + Hexadecenoyl-CoA (n-C16:1CoA) + NAD+ | cytosol | - | SCD | -
fatty-acyl-CoA synthase (n-C18:0CoA) | 3 H+ + Malonyl-CoA + 2 NADPH + Palmitoyl-CoA (n-C16:0CoA) → CO2 + CoA + H2O + 2 NADP+ + Stearoyl-CoA (n-C18:0CoA) | cytosol | 2.3.1.86 | FASN | -
stearoyl-CoA desaturase (n-C18:0CoA -> n-C18:1CoA) | H+ + NADH + O2 + Stearoyl-CoA (n-C18:0CoA) → 2 H2O + NAD+ + Octadecenoyl-CoA (n-C18:1CoA) | cytosol | - | SCD | -
fatty acyl-CoA desaturase (n-C18:1CoA -> n-C18:2CoA) | H+ + NADH + O2 + Octadecenoyl-CoA (n-C18:1CoA) → 2 H2O + linoelaidyl coenzyme A + NAD+ | cytosol | - | FADS2 | -
stearoyl-CoA desaturase (n-C18:0CoA -> n-C18:1CoA) | H+ + NADH + O2 + Stearoyl-CoA (n-C18:0CoA) → 2 H2O + NAD+ + vaccenyl coenzyme A | cytosol | - | SCD | -
fatty acyl-CoA desaturase (n-C18:1CoA -> n-C18:2CoA) | H+ + NADH + O2 + vaccenyl coenzyme A → 2 H2O + linoelaidyl coenzyme A + NAD+ | cytosol | - | FADS2 | -
stearoyl-CoA desaturase (n-C18:0CoA -> n-C18:1CoA) | H+ + NADH + O2 + Stearoyl-CoA (n-C18:0CoA) → 2 H2O + NAD+ + trans-Octadec-2-enoyl-CoA | cytosol | - | SCD | -
fatty acyl-CoA desaturase (n-C18:1CoA -> n-C18:2CoA) | H+ + NADH + O2 + trans-Octadec-2-enoyl-CoA → 2 H2O + linoelaidyl coenzyme A + NAD+ | cytosol | - | FADS2 | -
b-ketoacyl synthetase (palmitate, n-C16:0) | Acetyl-CoA + 20 H+ + 7 Malonyl-CoA + 14 NADPH → 7 CO2 + 8 CoA + 6 H2O + Hexadecanoate (n-C16:0) + 14 NADP+ | cytosol | 2.3.1.41, 2.3.1.85 | FASN | -

Subsystem: Fatty acid elongation